One subsystem of Lactobacillus reuteri strain TMW1.112 (Tjmoutinho/Lactobacillus), a genome-scale metabolic model of Limosilactobacillus reuteri: 11 reactions and 12 genes.
The model file names no subsystems; reactions are grouped by the subsystem or pathway that their identifiers have in BiGG, VMH, KEGG or MetaCyc, so a group may be only a fragment of its pathway.

reaction | equation | compartment | EC | gene rule | PMID
Succinate-semialdehyde:NADP+ oxidoreductase | H2O + NADP + 4-Oxobutanoate -> NADPH + Succinate + 2 H+ | cytosol | 1.2.1.16, 1.2.1.79 | 1598__SBML_DOT\SBML_DOT__peg_._2007 | -
N-Acetyl-L-aspartate amidohydrolase | H2O + N-Acetyl-L-aspartate <-> Acetate + L-Aspartate | cytosol | 3.5.1.15 | 1598__SBML_DOT\SBML_DOT__peg_._1449 | -
L-Aspartate:ammonia ligase (AMP-forming) | ATP + NH3 + L-Aspartate -> PPi + AMP + 2 H+ + L-Asparagine | cytosol | 6.3.1.1, 6.3.5.4 | 1598__SBML_DOT\SBML_DOT__peg_._1907 | -
L-Aspartate:2-oxoglutarate aminotransferase | 2-Oxoglutarate + L-Aspartate <-> L-Glutamate + Oxaloacetate | cytosol | 2.6.1.1 | 1598__SBML_DOT\SBML_DOT__peg_._1374 or 1598__SBML_DOT\SBML_DOT__peg_._835 | -
L-Glutamate:ammonia ligase (ADP-forming) | ATP + NH3 + L-Glutamate -> ADP + Phosphate + L-Glutamine + H+ | cytosol | 6.3.1.2 | 1598__SBML_DOT\SBML_DOT__peg_._654 | -
L-Glutamine amidohydrolase | H2O + L-Glutamine -> NH3 + L-Glutamate | cytosol | 3.5.1.2, 3.5.1.38, 6.3.5.4 | 1598__SBML_DOT\SBML_DOT__peg_._478 or 1598__SBML_DOT\SBML_DOT__peg_._709 | -
L-glutamate 1-carboxy-lyase (4-aminobutanoate-forming) | L-Glutamate + H+ -> CO2 + GABA | cytosol | 4.1.1.15 | 1598__SBML_DOT\SBML_DOT__peg_._476 | -
L-Citrulline:L-aspartate ligase (AMP-forming) | ATP + L-Aspartate + Citrulline <-> PPi + AMP + 2 H+ + L-Argininosuccinate | cytosol | 6.3.4.5 | 1598__SBML_DOT\SBML_DOT__peg_._1010 | -
2-(Nomega-L-arginino)succinate arginine-lyase (fumarate-forming) | L-Argininosuccinate <-> L-Arginine + Fumarate | cytosol | 4.3.2.1 | 1598__SBML_DOT\SBML_DOT__peg_._1011 | -
Succinate-semialdehyde:NAD+ oxidoreductase | H2O + NAD + 4-Oxobutanoate -> NADH + Succinate + 2 H+ | cytosol | 1.2.1.16, 1.2.1.24 | 1598__SBML_DOT\SBML_DOT__peg_._2007 | -
Carbon-dioxide:ammonia ligase (ADP-forming,carbamate-phosphorylating) | H2O + 2 ATP + CO2 + NH3 <-> 2 ADP + Phosphate + 3 H+ + Carbamoylphosphate | cytosol | 6.3.4.16, 6.3.4.16- | 1598__SBML_DOT\SBML_DOT__peg_._160 | -

Subsystem: Alanine, aspartate and glutamate metabolism